Pathway: Acarbose and validamycin biosynthesis - Bacillus velezensis NAU-B3
KEGG pathway bamb00525
Organism: Bacillus velezensis NAU-B3 (Prokaryotes > Bacteria > Bacilli > Bacillus)
The steps and any description are KEGG's general ones. This genome's genes are matched to them by orthology.
Class: Metabolism > Biosynthesis of other secondary metabolites

## Reactions
D-Glucose 1-phosphate => dTDP-glucose. dTTP + D-Glucose 1-phosphate <=> Diphosphate + dTDP-glucose (R02328, EC 2.7.7.24). Catalysed by glucose-1-phosphate thymidylyltransferase: spsI (BAPNAU_3704).
dTDP-glucose => dTDP-4-oxo-6-deoxy-D-glucose. dTDP-glucose <=> dTDP-4-oxo-6-deoxy-D-glucose + H2O (R06513, EC 4.2.1.46). Catalysed by dTDP-glucose 4,6-dehydratase: spsJ (BAPNAU_3703).
